Glycerophospholipid metabolism in an organism or community that the file does not name
Subsystem of ModelinRefCondition_34hpp_c (bgoli/cbmpy-dev), a genome-scale metabolic model of an organism or community that the file does not name. It holds 24 reactions.
The model file names no subsystems; reactions are grouped by the subsystem or pathway that their identifiers have in BiGG, VMH, KEGG or MetaCyc, so a group may be only a fragment of its pathway.

- cis-hexadec-9-enoyl-[acyl-carrier protein] (n-C16_1) + Glycerol 3-phosphate -> acyl carrier protein + 1-hexadec-9-enoyl-sn-glycerol 3-phosphate in the cytosol. glycerol-3-phosphate acyltransferase (C16_1) (EC 2.3.1.15), no gene assigned.
- cis-hexadec-9-enoyl-[acyl-carrier protein] (n-C16_1) + 1-hexadec-9-enoyl-sn-glycerol 3-phosphate -> acyl carrier protein + 1,2-dihexadec-9-enoyl-sn-glycerol 3-phosphate in the cytosol. 1-hexadec-7-enoyl-sn-glycerol 3-phosphate O-acyltransferase (n-C16_1) (EC 2.3.1.51), no gene assigned.
- H2O + 1,2-dihexadec-9-enoyl-sn-glycerol 3-phosphate -> Phosphate + 1,2-Diacyl-sn-glycerol (dihexadec-9-enoyl, n-C16_1) in the cytosol. Phosphatidate phosphatase (n-C16_1), no gene assigned.
- H+ + 1,2-dihexadec-9-enoyl-sn-glycerol 3-phosphate + CTP -> Diphosphate + CDP-1,2-dihexadec-9-enoylglycerol in the cytosol. CDP-diacylglycerol synthetase (n-C16_1) (EC 2.7.7.41), no gene assigned.
- CDP-1,2-dihexadec-9-enoylglycerol + Glycerol 3-phosphate -> H+ + CMP + Phosphatidylglycerophosphate (dihexadec-9-enoyl, n-C16_1) in the cytosol. Phosphatidylglycerol synthase (n-C16_1) (EC 2.7.8.5), no gene assigned.
- H2O + Phosphatidylglycerophosphate (dihexadec-9-enoyl, n-C16_1) -> Phosphate + Phosphatidylglycerol (dihexadec-9-enoyl, n-C16_1) in the cytosol. phosphatidylglycerol phosphate phosphatase (n-C16_1) (EC 3.1.3.27), no gene assigned.
- Palmitoyl-ACP (n-C16_0ACP) + Glycerol 3-phosphate -> acyl carrier protein + 1-hexadecanoyl-sn-glycerol 3-phosphate in the cytosol. glycerol-3-phosphate acyltransferase (C16_0) (EC 2.3.1.15), no gene assigned.
- Palmitoyl-ACP (n-C16_0ACP) + 1-hexadecanoyl-sn-glycerol 3-phosphate -> acyl carrier protein + 1,2-dihexadecanoyl-sn-glycerol 3-phosphate in the cytosol. 1-hexadecanoyl-sn-glycerol 3-phosphate O-acyltransferase (n-C16_0) (EC 2.3.1.51), no gene assigned.
- H+ + 1,2-dihexadecanoyl-sn-glycerol 3-phosphate + CTP -> Diphosphate + CDP-1,2-dihexadecanoylglycerol in the cytosol. CDP-diacylglycerol synthetase (n-C16_0) (EC 2.7.7.41), no gene assigned.
- CDP-1,2-dihexadecanoylglycerol + Glycerol 3-phosphate -> H+ + CMP + Phosphatidylglycerophosphate (dihexadecanoyl, n-C16_0) in the cytosol. Phosphatidylglycerol synthase (n-C16_0) (EC 2.7.8.5), no gene assigned.
- H2O + Phosphatidylglycerophosphate (dihexadecanoyl, n-C16_0) -> Phosphate + Phosphatidylglycerol (dihexadecanoyl, n-C16_0) in the cytosol. phosphatidylglycerol phosphate phosphatase (n-C16_0) (EC 3.1.3.27), no gene assigned.
- H2O + 1,2-dihexadecanoyl-sn-glycerol 3-phosphate -> Phosphate + 1,2-Diacyl-sn-glycerol (dihexadecanoyl, n-C16_0) in the cytosol. Phosphatidate phosphatase (n-C16_0) (EC 3.1.3.4), no gene assigned.
- cis-octadec-11-enoyl-[acyl-carrier protein] (n-C18_1) + Glycerol 3-phosphate -> acyl carrier protein + 1-octadec-11-enoyl-sn-glycerol 3-phosphate in the cytosol. glycerol-3-phosphate acyltransferase (C18_1) (EC 2.3.1.15), no gene assigned.
- 1-octadec-11-enoyl-sn-glycerol 3-phosphate + cis-octadec-11-enoyl-[acyl-carrier protein] (n-C18_1) -> acyl carrier protein + 1,2-dioctadec-11-enoyl-sn-glycerol 3-phosphate in the cytosol. 1-octadec-7-enoyl-sn-glycerol 3-phosphate O-acyltransferase (n-C18_1) (EC 2.3.1.51), no gene assigned.
- H+ + 1,2-dioctadec-11-enoyl-sn-glycerol 3-phosphate + CTP -> Diphosphate + CDP-1,2-dioctadec-11-enoylglycerol in the cytosol. CDP-diacylglycerol synthetase (n-C18_1) (EC 2.7.7.41), no gene assigned.
- CDP-1,2-dioctadec-11-enoylglycerol + Glycerol 3-phosphate -> H+ + CMP + Phosphatidylglycerophosphate (dioctadec-11-enoyl, n-C18_1) in the cytosol. Phosphatidylglycerol synthase (n-C18_1) (EC 2.7.8.5), no gene assigned.
- H2O + Phosphatidylglycerophosphate (dioctadec-11-enoyl, n-C18_1) -> Phosphate + Phosphatidylglycerol (dioctadec-enoyl, n-C18_1) in the cytosol. phosphatidylglycerol phosphate phosphatase (n-C18_1) (EC 3.1.3.27), no gene assigned.
- H2O + 1,2-dioctadec-11-enoyl-sn-glycerol 3-phosphate -> Phosphate + 1,2-Diacyl-sn-glycerol (dioctadec-11-enoyl, n-C18_1) in the cytosol. Phosphatidate phosphatase (n-C18_1), no gene assigned.
- Octadecanoyl-ACP (n-C18_0ACP) + Glycerol 3-phosphate -> acyl carrier protein + 1-octadecanoyl-sn-glycerol 3-phosphate in the cytosol. glycerol-3-phosphate acyltransferase (C18_0) (EC 2.3.1.15), no gene assigned.
- 1-octadecanoyl-sn-glycerol 3-phosphate + Octadecanoyl-ACP (n-C18_0ACP) -> acyl carrier protein + 1,2-dioctadecanoyl-sn-glycerol 3-phosphate in the cytosol. 1-octadecanoyl-sn-glycerol 3-phosphate O-acyltransferase (n-C18_0) (EC 2.3.1.51), no gene assigned.
- H2O + 1,2-dioctadecanoyl-sn-glycerol 3-phosphate -> Phosphate + 1,2-Diacyl-sn-glycerol (dioctadecanoyl, n-C18_0) in the cytosol. Phosphatidate phosphatase (n-C18_0), no gene assigned.
- H+ + 1,2-dioctadecanoyl-sn-glycerol 3-phosphate + CTP -> Diphosphate + CDP-1,2-dioctadecanoylglycerol in the cytosol. CDP-diacylglycerol synthetase (n-C18_0) (EC 2.7.7.41), no gene assigned.
- CDP-1,2-dioctadecanoylglycerol + Glycerol 3-phosphate -> H+ + CMP + Phosphatidylglycerophosphate (dioctadecanoyl, n-C18_0) in the cytosol. Phosphatidylglycerol synthase (n-C18_0) (EC 2.7.8.5), no gene assigned.
- H2O + Phosphatidylglycerophosphate (dioctadecanoyl, n-C18_0) -> Phosphate + Phosphatidylglycerol (dioctadecanoyl, n-C18_0) in the cytosol. phosphatidylglycerol phosphate phosphatase (n-C18_0) (EC 3.1.3.27), no gene assigned.